One subsystem of 138 (SBRG/bigg_models), a genome-scale metabolic model of an organism or community that the file does not name: 46 reactions and 24 genes.

- 1,4-alpha-D-glucan [extracellular] → 1,4-alpha-D-glucan [periplasm]. 1,4-alpha-D-glucan transport via diffusion (extracellular to periplasm) irreversible (EC 2.4.1.161), encoded by ECO103_4784.
- N-Acetylneuraminate [extracellular] ⇌ N-Acetylneuraminate [periplasm]. N-acetylneuraminate transport via diffusion (extracellular to periplasm), encoded by ECO103_5092 or ECO103_0974 or ECO103_2691.
- Adenosine [extracellular] ⇌ Adenosine [periplasm]. Adenosine transport via diffusion (extracellular to periplasm), encoded by ECO103_0385.
- H+ [periplasm] + Adenosylcobalamin [extracellular] → Adenosylcobalamin [periplasm] + H+ [cytosol]. Adenosylcobalimin transport via ton system (extermal), encoded by ECO103_4724 and (ECO103_1353 and ECO103_3688 and ECO103_3689).
- aerobactin minus Fe3 [periplasm] + H+ [periplasm] → H+ [cytosol] + aerobactin minus Fe3 [extracellular]. Aerobactin secretion (to extracellular), no gene assigned.
- Aerobactin [extracellular] + H+ [periplasm] → Aerobactin [periplasm] + H+ [cytosol]. Aerobactin transport via ton system (extracellular), no gene assigned.
- Cobinamide [extracellular] + H+ [periplasm] → Cobinamide [periplasm] + H+ [cytosol]. Cobinamide transport via ton system (extermal), encoded by ECO103_4724 and (ECO103_1353 and ECO103_3688 and ECO103_3689).
- Cob(I)alamin [extracellular] + H+ [periplasm] → H+ [cytosol] + Cob(I)alamin [periplasm]. Cob(1)alamin transport via ton system (extermal), encoded by ECO103_4724 and (ECO103_1353 and ECO103_3688 and ECO103_3689).
- H+ [periplasm] + Chloramphenicol [periplasm] → Chloramphenicol [extracellular] + H+ [cytosol]. Chloramphenicol transport via TolC system, encoded by ECO103_0439 and ECO103_2979 and ECO103_3713.
- coprogen [extracellular] + H+ [periplasm] → H+ [cytosol] + coprogen [periplasm]. Coprogen transport via ton system (extracellular), encoded by ECO103_1147 and (ECO103_1353 and ECO103_3688 and ECO103_3689).
- Cu+ [cytosol] + H+ [extracellular] → H+ [cytosol] + Cu+ [extracellular]. Copper transport out via proton antiport, encoded by ECO103_0577 and ECO103_0578 and ECO103_0579 and ECO103_0580.
- Deoxyadenosine [extracellular] ⇌ Deoxyadenosine [periplasm]. Deoxyadenosine transport via diffusion (extracellular to periplasm), encoded by ECO103_0385.
- Deoxycytidine [extracellular] ⇌ Deoxycytidine [periplasm]. Deoxycytidine transport via diffusion (extracellular to periplasm), encoded by ECO103_0385.
- Dodecanoate (n-C12:0) [extracellular] → Dodecanoate (n-C12:0) [periplasm]. Fatty acid (dodecanoate) transport via facilitated irreversible diffusion (extracellular to periplasm), encoded by ECO103_2808.
- H+ [periplasm] + doxorubicin [periplasm] → H+ [cytosol] + doxorubicin [extracellular]. Doxorubicin transport via TolC system, encoded by ECO103_0439 and ECO103_2979 and ECO103_3713.
- Deoxyuridine [extracellular] ⇌ Deoxyuridine [periplasm]. Deoxyuridine transport via diffusion (extracellular to periplasm), encoded by ECO103_0385.
- H+ [periplasm] + ferric 2,3-dihydroxybenzoylserine [extracellular] → H+ [cytosol] + ferric 2,3-dihydroxybenzoylserine [periplasm]. Ferric 2,3-dihydroxybenzoylserine transport via ton system (extracellular), encoded by (ECO103_0841 and (ECO103_1353 and ECO103_3688 and ECO103_3689)) or (ECO103_2630 and (ECO103_1353 and ECO103_3688 and ECO103_3689)).
- Fe(III)hydroxamate [extracellular] + H+ [periplasm] → H+ [cytosol] + Fe(III)hydroxamate [periplasm]. Fe(III)hydroxamine transport via ton system (extracellular), encoded by ECO103_0150 and (ECO103_1353 and ECO103_3688 and ECO103_3689).
- H+ [periplasm] + Ferrichrome [extracellular] → Ferrichrome [periplasm] + H+ [cytosol]. Ferrichrome transport via ton system (extracellular), encoded by ECO103_0150 and (ECO103_1353 and ECO103_3688 and ECO103_3689).
- Fe-enterobactin [extracellular] + H+ [periplasm] → Fe-enterobactin [periplasm] + H+ [cytosol]. Fe-enterobactin transport via ton system (extracellular), encoded by ECO103_0591 and (ECO103_1353 and ECO103_3688 and ECO103_3689).
- H+ [periplasm] + ferroxamine [extracellular] → ferroxamine [periplasm] + H+ [cytosol]. Ferroxamine transport via ton system (extracellular), encoded by ECO103_0150 and (ECO103_1353 and ECO103_3688 and ECO103_3689).
- fusidic acid [periplasm] + H+ [periplasm] → fusidic acid [extracellular] + H+ [cytosol]. Fusidic acid transport via TolC system, encoded by ECO103_0439 and ECO103_2979 and ECO103_3713.
- D-Glucose [extracellular] → D-Glucose [periplasm]. GLCtexi, encoded by ECO103_4784.
- Guanine [extracellular] ⇌ Guanine [periplasm]. Guanine transport via diffusion (extracellular to periplasm), encoded by ECO103_0385.
- Hexadecanoate (n-C16:0) [extracellular] → Hexadecanoate (n-C16:0) [periplasm]. Hexadecanoate transport via facilitated irreversible diffusion (extracellular to periplasm), encoded by ECO103_2808.
- Hexadecenoate (n-C16:1) [extracellular] → Hexadecenoate (n-C16:1) [periplasm]. Hexadecenoate transport via facilitated irreversible diffusion (extracellular to periplasm), encoded by ECO103_2808.
- Inosine [extracellular] ⇌ Inosine [periplasm]. Inosine transport via diffusion (extracellular to periplasm), encoded by ECO103_0385.
- Maltohexaose [extracellular] → Maltohexaose [periplasm]. Maltohexaose transport via diffusion (extracellular to periplasm) irreversible, encoded by ECO103_4784.
- Maltopentaose [extracellular] → Maltopentaose [periplasm]. MaltopentaoseMaltotriose transport via diffusion (extracellular to periplasm) irreversible, encoded by ECO103_4784.
- Maltotriose [extracellular] → Maltotriose [periplasm]. Maltotriose transport via diffusion (extracellular to periplasm) irreversible, encoded by ECO103_4784.
- Maltotetraose [extracellular] → Maltotetraose [periplasm]. MaltotetraoseMaltotriose transport via diffusion (extracellular to periplasm) irreversible, encoded by ECO103_4784.
- Maltose [extracellular] → Maltose [periplasm]. MaltoseMaltotriose transport via diffusion (extracellular to periplasm) irreversible, encoded by ECO103_4784.
- minocycline [periplasm] + H+ [periplasm] → minocycline [extracellular] + H+ [cytosol]. Minocycline transport via TolC system, encoded by ECO103_0439 and ECO103_2979 and ECO103_3713.
- myo-Inositol hexakisphosphate [extracellular] → myo-Inositol hexakisphosphate [periplasm]. Myo-inositol phosphate transport via diffusion (extracellular to periplasm), no gene assigned.
- octadecanoate (n-C18:0) [extracellular] → octadecanoate (n-C18:0) [periplasm]. Octadecanoate transport via facilitated irreversible diffusion (extracellular to periplasm), encoded by ECO103_2808.
- octadecenoate (n-C18:1) [extracellular] → octadecenoate (n-C18:1) [periplasm]. Octadecenoate (n-C18:1) transport via facilitated irreversible diffusion (extracellular to periplasm), encoded by ECO103_2808.
- Protoheme [periplasm] → Protoheme [extracellular]. Protoheme transport irreversible out via diffusion (periplasm to extracellular), no gene assigned.
- tetradecanoate (n-C14:0) [extracellular] → tetradecanoate (n-C14:0) [periplasm]. Tetradecanoate transport via facilitated irreversible diffusion (extracellular to periplasm), encoded by ECO103_2808.
- tetradecenoate (n-C14:1) [extracellular] → tetradecenoate (n-C14:1) [periplasm]. Tetradecenoate transport via facilitated irreversible diffusion (extracellular to periplasm), encoded by ECO103_2808.
- H+ [periplasm] + tetracycline [periplasm] → tetracycline [extracellular] + H+ [cytosol]. Tetracycline transport via TolC system, encoded by ECO103_0439 and ECO103_2979 and ECO103_3713.
- Uridine [extracellular] ⇌ Uridine [periplasm]. Uridine transport via diffusion (extracellular to periplasm), encoded by ECO103_0385.
- 4-Hydroxyphenylacetate [extracellular] ⇌ 4-Hydroxyphenylacetate [periplasm]. 4-hydroxyphenylacetate transport via diffusion (extracellular to periplasm), encoded by ECO103_0256 or ECO103_0974 or ECO103_1512 or ECO103_2691.
- novobiocin [extracellular] ⇌ novobiocin [periplasm]. Novobiocin transport via diffusion (extracellular to periplasm), spontaneous (no gene).
- H+ [periplasm] + novobiocin [periplasm] → novobiocin [extracellular] + H+ [cytosol]. Novobiocin transport via TolC system, encoded by ECO103_0439 and ECO103_2979 and ECO103_3713.
- rifampin [extracellular] ⇌ rifampin [periplasm]. Rifampin transport via diffusion (extracellular to periplasm), spontaneous (no gene).
- rifampin [periplasm] + H+ [periplasm] → rifampin [extracellular] + H+ [cytosol]. Rifampin transport via TolC system, encoded by ECO103_0439 and ECO103_2979 and ECO103_3713.

Subsystem: Transport, Outer Membrane